model_aferrooxidans_tese (ruirnunes/MicrobialCommunity): Arginine and proline metabolism
Organism: an organism or community that the file does not name
10 reactions and 6 genes.

reaction | equation | compartment | EC | gene rule | PMID
4-Aminobutyraldehyde + NAD+ + H2O <=> 4-Aminobutanoate + NADH + H+ | 4-Aminobutyraldehyde + NAD+ + H2O <=> NADH + 4-Aminobutanoate + H+ | cytoplasmic | 1.2.1.19, 1.2.1.3 | Afer_0265 or Afer_0573 | -
4-Aminobutyraldehyde + NADP+ + H2O => 4-Aminobutanoate + NADPH + H+ | NADP+ + 4-Aminobutyraldehyde + H2O => NADPH + 4-Aminobutanoate + H+ | cytoplasmic | 1.2.1.3 | Afer_0265 | -
(S)-1-Pyrroline-5-carboxylate + NADPH + H+ => L-Proline + NADP+ | NADPH + (S)-1-Pyrroline-5-carboxylate + H+ => NADP+ + L-Proline | cytoplasmic | 1.5.1.2 | Afer_0357 | -
(S)-1-Pyrroline-5-carboxylate + NADH + H+ => L-Proline + NAD+ | (S)-1-Pyrroline-5-carboxylate + NADH + H+ => NAD+ + L-Proline | cytoplasmic | 1.5.1.2 | Afer_0357 | -
(S)-1-Pyrroline-5-carboxylate + NADP+ + 2 H2O => L-Glutamate + NADPH + H+ | NADP+ + (S)-1-Pyrroline-5-carboxylate + 2 H2O => NADPH + L-Glutamate + H+ | cytoplasmic | 1.2.1.88 | Afer_1378 | -
ATP + L-Glutamate => ADP + L-Glutamyl 5-phosphate | ATP + L-Glutamate => ADP + L-Glutamyl 5-phosphate | cytoplasmic | 2.7.2.11 | Afer_0774 | -
L-Glutamyl 5-phosphate + NADPH + H+ => L-Glutamate 5-semialdehyde + Orthophosphate + NADP+ | NADPH + L-Glutamyl 5-phosphate + H+ => L-Glutamate 5-semialdehyde + NADP+ + Orthophosphate | cytoplasmic | 1.2.1.41 | Afer_0782 | -
L-Glutamate 5-semialdehyde <=> (S)-1-Pyrroline-5-carboxylate + H2O | L-Glutamate 5-semialdehyde <=> (S)-1-Pyrroline-5-carboxylate + H2O | cytoplasmic | - | - | -
(S)-1-Pyrroline-5-carboxylate + NAD+ + 2 H2O => L-Glutamate + NADH + H+ | (S)-1-Pyrroline-5-carboxylate + NAD+ + 2 H2O => NADH + L-Glutamate + H+ | cytoplasmic | 1.2.1.88 | Afer_1378 | -
L-Glutamate 5-semialdehyde + NAD+ + H2O => L-Glutamate + NADH + H+ | L-Glutamate 5-semialdehyde + NAD+ + H2O => NADH + L-Glutamate + H+ | cytoplasmic | 1.2.1.88 | Afer_1378 | -

Genes: Afer_0357, Afer_1378, Afer_0782, Afer_0265, Afer_0573, Afer_0774